AGORA2 Enterococcus faecium H17243: Bile acid metabolism
Organism: Enterococcus faecium H17243
4 reactions and 3 genes.

reaction | equation | compartment | EC | gene rule | PMID
Glycochenodeoxycholate hydrolysis by bile salt hydrolase (EC 3.5.1.24) | glycochenodeoxycholate + Water -> chenodeoxycholate + Glycine + proton | extracellular space | - | 1157444.3.2259.peg or 1157444.3.2297.peg or 1157444.3.2338.peg | -
Glycocholate hydrolysis by bile salt hydrolase (EC 3.5.1.24) | glycocholate + Water -> Cholate + Glycine + proton | extracellular space | - | 1157444.3.2259.peg or 1157444.3.2297.peg or 1157444.3.2338.peg | -
Taurochenodeoxycholate hydrolysis by bile salt hydrolase (EC 3.5.1.24, EC 3.5.1.74) | Water + taurochenodeoxycholate -> chenodeoxycholate + proton + Taurine | extracellular space | - | 1157444.3.2259.peg or 1157444.3.2297.peg or 1157444.3.2338.peg | -
Taurocholate hydrolysis by bile salt hydrolase (EC 3.5.1.24) | Water + taurocholate -> Cholate + proton + Taurine | extracellular space | - | 1157444.3.2259.peg or 1157444.3.2297.peg or 1157444.3.2338.peg | -

Genes: 1157444.3.2259.peg, 1157444.3.2297.peg, 1157444.3.2338.peg